Cardiolipin Biosynthesis CL(i-12:0/a-17:0/a-15:0/i-16:0) (SMP0050137, PW051045)

Organism: Homo sapiens
Category: Disease

Description
Cardiolipin (CL) is an important component of the inner mitochondrial membrane where it constitutes about 20% of the total lipid composition. It is essential for the optimal function of numerous enzymes that are involved in mitochondrial energy metabolism. (Wikipedia) Cardiolipin biosynthesis occurs mainly in the mitochondria, but there also exists an alternative synthesis route for CDP-diacylglycerol that takes place in the endoplasmic reticulum. This second route may supplement this pathway. All membrane-localized enzymes are coloured dark green in the image. First, dihydroxyacetone phosphate (or glycerone phosphate) from glycolysis is used by the cytosolic enzyme glycerol-3-phosphate dehydrogenase [NAD(+)] to synthesize sn-glycerol 3-phosphate. Second, the mitochondrial outer membrane enzyme glycerol-3-phosphate acyltransferase esterifies an acyl-group to the sn-1 position of sn-glycerol 3-phosphate to form 1-acyl-sn-glycerol 3-phosphate (lysophosphatidic acid or LPA). Third, the enzyme 1-acyl-sn-glycerol-3-phosphate acyltransferase converts LPA into phosphatidic acid (PA or 1,2-diacyl-sn-glycerol 3-phosphate) by esterifying an acyl-group to the sn-2 position of the glycerol backbone. PA is then transferred to the inner mitochondrial membrane to continue cardiolipin synthesis. Fourth, magnesium-dependent phosphatidate cytidylyltransferase catalyzes the conversion of PA into CDP-diacylglycerol. Fifth, CDP-diacylglycerol--glycerol-3-phosphate 3-phosphatidyltransferase synthesizes phosphatidylglycerophosphate (PGP). Sixth, phosphatidylglycerophosphatase and protein-tyrosine phosphatase dephosphorylates PGP to form phosphatidylglycerol (PG). Last, cardiolipin synthase catalyzes the synthesis of cardiolipin by transferring a phosphatidyl group from a second CDP-diacylglycerol to PG. It requires a divalent metal cation cofactor. Newly synthesized cardiolipins undergo remodeling, a process carried out by the enzyme tafazzin. A mutated tafazzin gene disrupts this post-synthetic remodeling and causes Barth syndrome (BTHS), an X-linked human disease (PMID: 16973164). BTHS patients seem to lack acyl specificity and consequently, many potential cardiolipin species can exist (PMID: 16226238).

Reactions
1. NADH + Dihydroxyacetone phosphate + Hydrogen Ion => NAD + Glycerol 3-phosphate; enzyme: Glycerol-3-phosphate dehydrogenase [NAD(+)], cytoplasmic (GPD1)
2. Isododecanoyl-CoA + Glycerol 3-phosphate => Coenzyme A + LPA(i-12:0/0:0); enzyme: Glycerol-3-phosphate acyltransferase 1, mitochondrial (GPAM)
3. LPA(i-12:0/0:0) + Anteisoheptadecanoyl-CoA => Coenzyme A + PA(i-12:0/a-17:0); enzyme: 1-acyl-sn-glycerol-3-phosphate acyltransferase epsilon (AGPAT5)
4. Cytidine triphosphate + PA(i-12:0/a-17:0) => CDP-DG(i-12:0/a-17:0) + Pyrophosphate; enzyme: Phosphatidate cytidylyltransferase 2 (CDS2); EC 2.7.7.41
5. CDP-DG(i-12:0/a-17:0) + Glycerol 3-phosphate => Cytidine monophosphate + PGP(i-12:0/a-17:0); enzyme: CDP-diacylglycerol--glycerol-3-phosphate 3-phosphatidyltransferase, mitochondrial (PGS1); EC 2.7.8.5
6. Water + PGP(i-12:0/a-17:0) => Phosphate + PG(i-12:0/a-17:0); enzyme: Phosphatidylglycerophosphatase and protein-tyrosine phosphatase 1 (PTPMT1)
7. CDP-DG(a-15:0/i-16:0) + PG(i-12:0/a-17:0) => CL(i-12:0/a-17:0/a-15:0/i-16:0) + Cytidine monophosphate; enzyme: Cardiolipin synthase (CRLS1)

Linked pathways
Glycolysis via Dihydroxyacetone phosphate

Proteins
Phosphatidate cytidylyltransferase 2 (CDS2, O95674); Cardiolipin synthase (CRLS1, Q9UJA2); CDP-diacylglycerol--glycerol-3-phosphate 3-phosphatidyltransferase, mitochondrial (PGS1, Q32NB8); Glycerol-3-phosphate acyltransferase 1, mitochondrial (GPAM, Q9HCL2); Glycerol-3-phosphate dehydrogenase [NAD(+)], cytoplasmic (GPD1, P21695); Phosphatidylglycerophosphatase and protein-tyrosine phosphatase 1 (PTPMT1, Q8WUK0); 1-acyl-sn-glycerol-3-phosphate acyltransferase epsilon (AGPAT5, Q9NUQ2)

Metabolites
Anteisoheptadecanoyl-CoA; CDP-DG(a-15:0/i-16:0); CDP-DG(i-12:0/a-17:0); CL(i-12:0/a-17:0/a-15:0/i-16:0); Coenzyme A; Cytidine monophosphate; Cytidine triphosphate; Dihydroxyacetone phosphate; Glycerol 3-phosphate; Hydrogen Ion; Isododecanoyl-CoA; LPA(i-12:0/0:0); NAD; NADH; PA(i-12:0/a-17:0); PG(i-12:0/a-17:0); PGP(i-12:0/a-17:0); Phosphate; Pyrophosphate; Water

References
PMID 16678169, PMID 21173190, PMID 22409430, PMID 18238778, PMID 16460752, PMID 24549054, PMID 7772607, PMID 14702039, PMID 17974005